Alanine, aspartate and glutamate metabolism in Lacticaseibacillus rhamnosus DSM 20021 = JCM 1136 = NBRC 3425
Subsystem of Lactobacillus rhamnosus DSM 20021 = JCM 1136 = NBRC 3425 (Tjmoutinho/Lactobacillus), a genome-scale metabolic model of Lacticaseibacillus rhamnosus DSM 20021 = JCM 1136 = NBRC 3425. It holds 12 reactions and 13 genes.
The model file names no subsystems; reactions are grouped by the subsystem or pathway that their identifiers have in BiGG, VMH, KEGG or MetaCyc, so a group may be only a fragment of its pathway.

1. Succinate-semialdehyde:NADP+ oxidoreductase, EC 1.2.1.16, 1.2.1.79
   H2O + NADP + 4-Oxobutanoate -> NADPH + Succinate + 2 H+  (cytosol)
   Genes: 1423797_._7_._peg_._1702

2. N-Acetyl-L-aspartate amidohydrolase, EC 3.5.1.15
   H2O + N-Acetyl-L-aspartate <-> Acetate + L-Aspartate  (cytosol)
   Genes: 1423797_._7_._peg_._2934

3. L-Aspartate:2-oxoglutarate aminotransferase, EC 2.6.1.1
   2-Oxoglutarate + L-Aspartate <-> L-Glutamate + Oxaloacetate  (cytosol)
   Genes: 1423797_._7_._peg_._1200 or 1423797_._7_._peg_._499

4. L-Glutamate:ammonia ligase (ADP-forming), EC 6.3.1.2
   ATP + NH3 + L-Glutamate -> ADP + Phosphate + L-Glutamine + H+  (cytosol)
   Genes: 1423797_._7_._peg_._153

5. L-Glutamate:NADP+ oxidoreductase (transaminating), EC 1.4.1.13
   NADP + 2 L-Glutamate <-> NADPH + 2-Oxoglutarate + L-Glutamine + H+  (cytosol)
   Genes: 1423797_._7_._peg_._2162 and 1423797_._7_._peg_._2163

6. L-Glutamate:NADP+ oxidoreductase (deaminating), EC 1.4.1.3, 1.4.1.4
   H2O + NADP + L-Glutamate <-> NADPH + NH3 + 2-Oxoglutarate + H+  (cytosol)
   Genes: 1423797_._7_._peg_._2748

7. L-Citrulline:L-aspartate ligase (AMP-forming), EC 6.3.4.5
   ATP + L-Aspartate + Citrulline <-> PPi + AMP + 2 H+ + L-Argininosuccinate  (cytosol)
   Genes: 1423797_._7_._peg_._2876

8. 2-(Nomega-L-arginino)succinate arginine-lyase (fumarate-forming), EC 4.3.2.1
   L-Argininosuccinate <-> L-Arginine + Fumarate  (cytosol)
   Genes: 1423797_._7_._peg_._2875

9. L-Aspartate ammonia-lyase, EC 3.5.1.38, 4.3.1.1
   L-Aspartate <-> NH3 + Fumarate  (cytosol)
   Genes: 1423797_._7_._peg_._2824

10. Succinate-semialdehyde:NAD+ oxidoreductase, EC 1.2.1.16, 1.2.1.24
   H2O + NAD + 4-Oxobutanoate -> NADH + Succinate + 2 H+  (cytosol)
   Genes: 1423797_._7_._peg_._1702

11. Carbon-dioxide:ammonia ligase (ADP-forming,carbamate-phosphorylating), EC 6.3.4.16, 6.3.4.16-
   H2O + 2 ATP + CO2 + NH3 <-> 2 ADP + Phosphate + 3 H+ + Carbamoylphosphate  (cytosol)
   Genes: 1423797_._7_._peg_._2145

12. L-Asparagine amidohydrolase, EC 3.5.1.1, 3.5.1.38
   H2O + L-Asparagine -> NH3 + L-Aspartate  (cytosol)
   Genes: 1423797_._7_._peg_._2664

Genes: 1423797_._7_._peg_._1702, 1423797_._7_._peg_._2875, 1423797_._7_._peg_._2934, 1423797_._7_._peg_._153, 1423797_._7_._peg_._2145, 1423797_._7_._peg_._2748, 1423797_._7_._peg_._1200, 1423797_._7_._peg_._499, 1423797_._7_._peg_._2876, 1423797_._7_._peg_._2162, 1423797_._7_._peg_._2163, 1423797_._7_._peg_._2664, 1423797_._7_._peg_._2824